Cyanoamino acid metabolism in an organism or community that the file does not name
Subsystem of HOT1A3_DRAM_genome_annotated_KO_2023_05_03_10_00_30_nogap_model_SEED_model (wosnat/HOT1A3-model), a genome-scale metabolic model of an organism or community that the file does not name. It holds 4 reactions and 4 genes.
The model file names no subsystems; reactions are grouped by the subsystem or pathway that their identifiers have in BiGG, VMH, KEGG or MetaCyc, so a group may be only a fragment of its pathway.

- L-Glutamate + 3-Aminopropiononitrile <-> H2O + gamma-Glutamyl-3-aminopropiononitrile in the cytosol_0. gamma-Glutamyl-beta-aminopropiononitrile amidohydrolase (EC 2.3.2.2), encoded by ACZ81_RS11015 or ACZ81_RS02395 or ACZ81_RS01825.
- L-Glutamate + L-3-Cyanoalanine <-> H2O + gamma-Glutamyl-beta-cyanoalanine in the cytosol_0. (5-Glutamyl)-peptide:amino-acid 5-glutamyltransferase (EC 2.3.2.2), encoded by ACZ81_RS01825 or ACZ81_RS02395 or ACZ81_RS11015.
- H2O + (R)-Prunasin <-> D-Glucose + Mandelonitrile in the cytosol_0. Prunasin beta D glucohydrolase (EC 3.2.1.118), encoded by ACZ81_RS18565.
- D-Glucose + (R)-Prunasin <-> H2O + (R)-Amygdalin in the cytosol_0. amygdalin beta-glucosidase (EC 3.2.1.117), encoded by ACZ81_RS18565.

Genes: ACZ81_RS11015, ACZ81_RS02395, ACZ81_RS01825, ACZ81_RS18565